Microbial metabolism in diverse environments - Mannheimia pernigra ZY170218
KEGG pathway mann01120
Organism: Mannheimia pernigra ZY170218 (Prokaryotes > Bacteria > other Gammaproteobacteria > Mannheimia)
Derived from the reference map by orthology, which does not show that the pathway is active here.
Only part of this genome's gene assignments is listed here.
Class: Pathway map

[Pentose phosphate pathway (Pentose phosphate cycle) (module M00004, complete in this genome)]
1) beta-D-Glucose 6-phosphate <=> D-Glucono-1,5-lactone 6-phosphate. beta-D-Glucose 6-phosphate + NADP+ <=> D-Glucono-1,5-lactone 6-phosphate + NADPH + H+ (R02736, EC 1.1.1.363, 1.1.1.49). Catalysed by glucose-6-phosphate 1-dehydrogenase: GM695_03840. Alternatively: beta-D-Glucose 6-phosphate + NAD+ <=> D-Glucono-1,5-lactone 6-phosphate + NADH + H+ (R10907, EC 1.1.1.363). Catalysed by glucose-6-phosphate 1-dehydrogenase: GM695_03840.
2) D-Glucono-1,5-lactone 6-phosphate <=> 6-Phospho-D-gluconate. D-Glucono-1,5-lactone 6-phosphate + H2O <=> 6-Phospho-D-gluconate (R02035, EC 3.1.1.31). Catalysed by 6-phosphogluconolactonase: pgl (GM695_03845).
3) 6-Phospho-D-gluconate <=> D-Ribulose 5-phosphate. 6-Phospho-D-gluconate + NADP+ <=> D-Ribulose 5-phosphate + CO2 + NADPH + H+ (R01528, EC 1.1.1.44). Catalysed by 6-phosphogluconate dehydrogenase: gnd (GM695_03860). Alternatively: 6-Phospho-D-gluconate + NAD+ <=> D-Ribulose 5-phosphate + CO2 + NADH + H+ (R10221, EC 1.1.1.343). Catalysed by 6-phosphogluconate dehydrogenase: gnd.
4) D-Ribulose 5-phosphate <=> D-Xylulose 5-phosphate (R01529, EC 5.1.3.1). Catalysed by ribulose-phosphate 3-epimerase: GM695_03510.
5) From the product of step 3: D-Ribulose 5-phosphate <=> D-Ribose 5-phosphate. D-Ribose 5-phosphate <=> D-Ribulose 5-phosphate (R01056, EC 5.3.1.6). Catalysed by ribose 5-phosphate isomerase A: rpiA (GM695_00450).
6) D-Ribose 5-phosphate + D-Xylulose 5-phosphate <=> Sedoheptulose 7-phosphate + D-Glyceraldehyde 3-phosphate. Sedoheptulose 7-phosphate + D-Glyceraldehyde 3-phosphate <=> D-Ribose 5-phosphate + D-Xylulose 5-phosphate (R01641, EC 2.2.1.1). Catalysed by transketolase: tkt (GM695_09355).
7) Sedoheptulose 7-phosphate + D-Glyceraldehyde 3-phosphate <=> D-Erythrose 4-phosphate + D-Fructose 6-phosphate (R08575, EC 2.2.1.2). Catalysed by transaldolase: tal (GM695_04160).
8) D-Erythrose 4-phosphate + D-Xylulose 5-phosphate <=> D-Fructose 6-phosphate + D-Glyceraldehyde 3-phosphate. D-Fructose 6-phosphate + D-Glyceraldehyde 3-phosphate <=> D-Erythrose 4-phosphate + D-Xylulose 5-phosphate (R01067, EC 2.2.1.1). Catalysed by transketolase: tkt.
9) D-Fructose 6-phosphate <=> alpha-D-Glucose 6-phosphate. alpha-D-Glucose 6-phosphate <=> D-Fructose 6-phosphate (R13199, EC 5.3.1.9). Catalysed by glucose-6-phosphate isomerase: GM695_10220.
10) alpha-D-Glucose 6-phosphate <=> beta-D-Glucose 6-phosphate (R02739, EC 5.1.3.15, 5.3.1.9). Catalysed by glucose-6-phosphate 1-epimerase: GM695_03460; glucose-6-phosphate isomerase: GM695_10220.

[Ascorbate degradation, ascorbate => D-xylulose-5P (module M00550, complete in this genome)]
1) Ascorbate <=> L-Ascorbate 6-phosphate. Protein N(pi)-phospho-L-histidine + Ascorbate <=> Protein histidine + L-Ascorbate 6-phosphate (R07671, EC 2.7.1.194). Catalysed by ascorbate PTS system EIIA or EIIAB component: GM695_02740; ascorbate PTS system EIIB component: GM695_02725, GM695_03030.
2) L-Ascorbate 6-phosphate <=> 3-Dehydro-L-gulonate 6-phosphate. L-Ascorbate 6-phosphate + H2O <=> 3-Dehydro-L-gulonate 6-phosphate (R07677, EC 3.1.1.-). Catalysed by L-ascorbate 6-phosphate lactonase: ulaG (GM695_02720).
3) 3-Dehydro-L-gulonate 6-phosphate <=> L-Xylulose 5-phosphate. 3-Dehydro-L-gulonate 6-phosphate + H+ <=> L-Xylulose 5-phosphate + CO2 (R07125, EC 4.1.1.85). Catalysed by 3-dehydro-L-gulonate-6-phosphate decarboxylase: GM695_02745.
4) L-Xylulose 5-phosphate <=> L-Ribulose 5-phosphate. L-Ribulose 5-phosphate <=> L-Xylulose 5-phosphate (R03244, EC 5.1.3.22). Catalysed by L-ribulose-5-phosphate 3-epimerase: GM695_02710.
5) L-Ribulose 5-phosphate <=> D-Xylulose 5-phosphate (R05850, EC 5.1.3.4). Catalysed by L-ribulose-5-phosphate 4-epimerase: GM695_02705.

[Phosphate acetyltransferase-acetate kinase pathway, acetyl-CoA => acetate (module M00579, complete in this genome)]
1) Acetyl-CoA <=> Acetyl phosphate. Acetyl-CoA + Orthophosphate <=> CoA + Acetyl phosphate (R00230, EC 2.3.1.8). Catalysed by phosphate acetyltransferase: GM695_07770.
2) Acetyl phosphate <=> Acetate. ATP + Acetate <=> ADP + Acetyl phosphate (R00315, EC 2.7.2.1). Catalysed by acetate kinase: GM695_07765.

[CAM (Crassulacean acid metabolism), dark (module M00168, complete in this genome)]
1) Phosphoenolpyruvate + CO2 <=> Oxaloacetate. Orthophosphate + Oxaloacetate <=> H2O + Phosphoenolpyruvate + CO2 (R00345, EC 4.1.1.31). Catalysed by phosphoenolpyruvate carboxylase: GM695_08630.
2) Oxaloacetate <=> (S)-Malate. (S)-Malate + NAD+ <=> Oxaloacetate + NADH + H+ (R00342, EC 1.1.1.37). Catalysed by malate dehydrogenase: mdh (GM695_10540).

[Reductive pentose phosphate cycle (Calvin cycle) (module M00165, partly present)]
1) CO2 + D-Ribulose 1,5-bisphosphate <=> 3-Phospho-D-glycerate. Reaction R00024.
2) 3-Phospho-D-glycerate <=> 3-Phospho-D-glyceroyl phosphate. ATP + 3-Phospho-D-glycerate <=> ADP + 3-Phospho-D-glyceroyl phosphate (R01512, EC 2.7.2.3). Catalysed by phosphoglycerate kinase: pgk (GM695_05145).
3) 3-Phospho-D-glyceroyl phosphate <=> D-Glyceraldehyde 3-phosphate. D-Glyceraldehyde 3-phosphate + Orthophosphate + NAD+ <=> 3-Phospho-D-glyceroyl phosphate + NADH + H+ (R01061, EC 1.2.1.12). Catalysed by glyceraldehyde 3-phosphate dehydrogenase (phosphorylating): gap (GM695_06755).
4) D-Glyceraldehyde 3-phosphate <=> Glycerone phosphate (R01015, EC 5.3.1.1). Catalysed by triosephosphate isomerase (TIM): tpiA (GM695_03560).
5) D-Glyceraldehyde 3-phosphate + Glycerone phosphate <=> D-Fructose 1,6-bisphosphate. D-Fructose 1,6-bisphosphate <=> Glycerone phosphate + D-Glyceraldehyde 3-phosphate (R01068, EC 4.1.2.13). Catalysed by fructose-bisphosphate aldolase, class II: fbaA (GM695_05150).
6) D-Fructose 1,6-bisphosphate <=> D-Fructose 6-phosphate. D-Fructose 1,6-bisphosphate + H2O <=> D-Fructose 6-phosphate + Orthophosphate (R00762, EC 3.1.3.11). Catalysed by fructose-1,6-bisphosphatase II: glpX (GM695_07805).
7) D-Fructose 6-phosphate + D-Glyceraldehyde 3-phosphate <=> D-Erythrose 4-phosphate + D-Xylulose 5-phosphate. Reaction R01067 (tkt), as in step 8 of module M00004.
8) D-Erythrose 4-phosphate + Glycerone phosphate <=> Sedoheptulose 1,7-bisphosphate. Sedoheptulose 1,7-bisphosphate <=> Glycerone phosphate + D-Erythrose 4-phosphate (R01829, EC 4.1.2.13). Catalysed by fructose-bisphosphate aldolase, class II: fbaA.
9) From the product of step 7: D-Erythrose 4-phosphate + D-Fructose 6-phosphate <=> Sedoheptulose 7-phosphate + D-Glyceraldehyde 3-phosphate. Reaction R08575 (tal), as in step 7 of module M00004.
10) From the product of step 8: Sedoheptulose 1,7-bisphosphate <=> Sedoheptulose 7-phosphate. Reaction R01845.
11) Sedoheptulose 7-phosphate + D-Glyceraldehyde 3-phosphate <=> D-Ribose 5-phosphate + D-Xylulose 5-phosphate. Reaction R01641 (tkt), as in step 6 of module M00004.
12) D-Ribose 5-phosphate <=> D-Ribulose 5-phosphate. Reaction R01056 (rpiA), as in step 5 of module M00004.
13) From the product of step 11: D-Xylulose 5-phosphate <=> D-Ribulose 5-phosphate. Reaction R01529 (GM695_03510), as in step 4 of module M00004.
14) D-Ribulose 5-phosphate <=> D-Ribulose 1,5-bisphosphate. Reaction R01523.

[Reductive citrate cycle (Arnon-Buchanan cycle) (module M00173, partly present)]
1) Acetyl-CoA <=> Pyruvate. Reaction R01196 or R10866.
2) Pyruvate <=> Phosphoenolpyruvate. Reaction R00199 or R00206.
3) Phosphoenolpyruvate <=> Oxaloacetate. Reaction R00345 (GM695_08630), as in step 1 of module M00168.
4) Oxaloacetate <=> (S)-Malate. Reaction R00342 (mdh), as in step 2 of module M00168.
5) (S)-Malate <=> Fumarate. (S)-Malate <=> Fumarate + H2O (R01082, EC 4.2.1.2). Catalysed by fumarate hydratase, class II: fumC (GM695_01755).
6) Fumarate <=> Succinate. Quinone + Succinate <=> Hydroquinone + Fumarate (R02164, EC 1.3.5.1). Catalysed by succinate dehydrogenase flavoprotein subunit: frdA (GM695_01845); succinate dehydrogenase iron-sulfur subunit: GM695_01840; succinate dehydrogenase subunit C: frdC (GM695_01835); succinate dehydrogenase subunit D: frdD (GM695_01830).
7) Succinate <=> Succinyl-CoA. ATP + Succinate + CoA <=> ADP + Orthophosphate + Succinyl-CoA (R00405, EC 6.2.1.5). Catalysed by succinyl-CoA synthetase alpha subunit: sucD (GM695_06615); succinyl-CoA synthetase beta subunit: sucC (GM695_06620).
8) Succinyl-CoA <=> 2-Oxoglutarate. Reaction R01197.
9) 2-Oxoglutarate <=> Isocitrate. Isocitrate + NADP+ <=> 2-Oxoglutarate + CO2 + NADPH + H+ (R00267, EC 1.1.1.42). Catalysed by isocitrate dehydrogenase: GM695_07705.
10) Isocitrate <=> cis-Aconitate. Isocitrate <=> cis-Aconitate + H2O (R01900, EC 4.2.1.3). Catalysed by aconitate hydratase 2 / 2-methylisocitrate dehydratase: acnB (GM695_07710).
11) cis-Aconitate <=> Citrate. Citrate <=> cis-Aconitate + H2O (R01325, EC 4.2.1.3). Catalysed by aconitate hydratase 2 / 2-methylisocitrate dehydratase: acnB.
12) Citrate <=> (3S)-Citryl-CoA. Reaction R01322.
13) (3S)-Citryl-CoA <=> Oxaloacetate + Acetyl-CoA. Reaction R00354.

[Semi-phosphorylative Entner-Doudoroff pathway, gluconate => glycerate-3P (module M00308, partly present)]
1) D-Gluconic acid <=> 2-Dehydro-3-deoxy-D-gluconate. Reaction R01538.
2) 2-Dehydro-3-deoxy-D-gluconate <=> 2-Dehydro-3-deoxy-6-phospho-D-gluconate. ATP + 2-Dehydro-3-deoxy-D-gluconate <=> ADP + 2-Dehydro-3-deoxy-6-phospho-D-gluconate (R01541, EC 2.7.1.45). Catalysed by 2-dehydro-3-deoxygluconokinase: GM695_01985.
3) 2-Dehydro-3-deoxy-6-phospho-D-gluconate <=> D-Glyceraldehyde 3-phosphate + Pyruvate (R05605, EC 4.1.2.14). Catalysed by 2-dehydro-3-deoxyphosphogluconate aldolase / (4S)-4-hydroxy-2-oxoglutarate aldolase: eda (GM695_01990).
4) D-Glyceraldehyde 3-phosphate <=> 3-Phospho-D-glyceroyl phosphate. Reaction R01061 (gap), as in step 3 of module M00165.
5) 3-Phospho-D-glyceroyl phosphate <=> 3-Phospho-D-glycerate. Reaction R01512 (pgk), as in step 2 of module M00165.

[Ectoine biosynthesis, aspartate => ectoine (module M00033, partly present)]
1) L-Aspartate <=> 4-Phospho-L-aspartate. ATP + L-Aspartate <=> ADP + 4-Phospho-L-aspartate (R00480, EC 2.7.2.4). Catalysed by aspartate kinase: lysC (GM695_07085); bifunctional aspartokinase / homoserine dehydrogenase 1: thrA (GM695_10095).
2) 4-Phospho-L-aspartate <=> L-Aspartate 4-semialdehyde. L-Aspartate 4-semialdehyde + Orthophosphate + NADP+ <=> 4-Phospho-L-aspartate + NADPH + H+ (R02291, EC 1.2.1.11). Catalysed by aspartate-semialdehyde dehydrogenase: asd (GM695_05090).
3) L-Aspartate 4-semialdehyde <=> L-2,4-Diaminobutanoate. L-Glutamate + L-Aspartate 4-semialdehyde <=> 2-Oxoglutarate + L-2,4-Diaminobutanoate (R06977, EC 2.6.1.76). Catalysed by diaminobutyrate-2-oxoglutarate transaminase: GM695_00910.
4) L-2,4-Diaminobutanoate <=> N(gamma)-Acetyldiaminobutyrate. Reaction R06978.
5) N(gamma)-Acetyldiaminobutyrate <=> Ectoine. Reaction R06979.

[Dissimilatory nitrate reduction, nitrate => ammonia (module M00530, partly present)]
1) Nitrate => Nitrite. Nitrite + Acceptor + H2O <=> Nitrate + Reduced acceptor (R00798, EC 1.7.99.-). Catalysed by nitrate reductase (cytochrome): napA (GM695_00875); nitrate reductase (cytochrome), electron transfer subunit: GM695_00860. Alternatively: 2 Ferrocytochrome + Nitrate <=> 2 Ferricytochrome + Nitrite + H2O (R03071, EC 1.9.6.1). Catalysed by nitrate reductase (cytochrome): napA.
2) Nitrite <=> Ammonia. Ammonia + 2 H2O + 6 Ferricytochrome c <=> Nitrite + 6 Ferrocytochrome c + 6 H+ (R05712, EC 1.7.2.2). Catalysed by nitrite reductase (cytochrome c-552): nrfA (GM695_04440).

[Further reactions]
- Acetyl-CoA <=> Malonyl-CoA. ATP + Acetyl-CoA + HCO3- <=> ADP + Orthophosphate + Malonyl-CoA (R00742, EC 6.4.1.2). Catalysed by acetyl-CoA carboxylase, biotin carboxylase subunit: accC (GM695_01575); acetyl-CoA carboxylase carboxyl transferase subunit alpha: accA (GM695_01335); acetyl-CoA carboxylase carboxyl transferase subunit beta: accD (GM695_06990); acetyl-CoA carboxylase biotin carboxyl carrier protein: GM695_01570.
- Acetaldehyde <=> Acetyl-CoA. Acetaldehyde + CoA + NAD+ <=> Acetyl-CoA + NADH + H+ (R00228, EC 1.2.1.10). Catalysed by acetaldehyde dehydrogenase / alcohol dehydrogenase: adhE (GM695_05520).
- Oxaloacetate + Acetyl-CoA <=> Citrate. Citrate + CoA <=> Acetyl-CoA + H2O + Oxaloacetate (R00351, EC 2.3.3.1). Catalysed by citrate synthase: GM695_07700.
- Isocitrate <=> Oxalosuccinate. Isocitrate + NADP+ <=> Oxalosuccinate + NADPH + H+ (R01899, EC 1.1.1.42). Catalysed by isocitrate dehydrogenase: GM695_07705.
- Oxalosuccinate <=> 2-Oxoglutarate. Oxalosuccinate <=> 2-Oxoglutarate + CO2 (R00268, EC 1.1.1.42). Catalysed by isocitrate dehydrogenase: GM695_07705.
- 2-Oxoglutarate <=> L-Glutamate. L-Glutamate + NADP+ + H2O <=> 2-Oxoglutarate + Ammonia + NADPH + H+ (R00248, EC 1.4.1.4). Catalysed by glutamate dehydrogenase (NADP+): GM695_07915.
- L-Lysine <=> D-Lysine (R00460, EC 5.1.1.10). Catalysed by amino-acid racemase: GM695_03855.
- Glycine <=> L-Serine. 5,10-Methylenetetrahydrofolate + Glycine + H2O <=> Tetrahydrofolate + L-Serine (R00945, EC 2.1.2.1). Catalysed by glycine hydroxymethyltransferase: GM695_04685.
- D-Glycerate <=> 2-Phospho-D-glycerate. D-Glycerate + ATP <=> 2-Phospho-D-glycerate + ADP (R08572, EC 2.7.1.165). Catalysed by glycerate 2-kinase: GM695_02775.
- 2-Phospho-D-glycerate <=> Phosphoenolpyruvate. 2-Phospho-D-glycerate <=> Phosphoenolpyruvate + H2O (R00658, EC 4.2.1.11). Catalysed by enolase 1/2/3: eno (GM695_09125).
- 10-Formyltetrahydrofolate <=> 5,10-Methenyltetrahydrofolate. 5,10-Methenyltetrahydrofolate + H2O <=> 10-Formyltetrahydrofolate + H+ (R01655, EC 3.5.4.9). Catalysed by methylenetetrahydrofolate dehydrogenase (NADP+) / methenyltetrahydrofolate cyclohydrolase: folD (GM695_09490).
- 5,10-Methenyltetrahydrofolate <=> 5,10-Methylenetetrahydrofolate. 5,10-Methylenetetrahydrofolate + NADP+ <=> 5,10-Methenyltetrahydrofolate + NADPH (R01220, EC 1.5.1.5). Catalysed by methylenetetrahydrofolate dehydrogenase (NADP+) / methenyltetrahydrofolate cyclohydrolase: folD.
- 5,10-Methylenetetrahydrofolate <=> 5-Methyltetrahydrofolate. 5-Methyltetrahydrofolate + NAD+ <=> 5,10-Methylenetetrahydrofolate + NADH + H+ (R07168, EC 1.5.1.54). Catalysed by methylenetetrahydrofolate reductase (NADH): metF (GM695_10505).
- (2R)-3-Sulfolactate <=> 3-Sulfopyruvate. (2R)-3-Sulfolactate + NAD+ <=> 3-Sulfopyruvate + NADH + H+ (R07136, EC 1.1.1.37). Catalysed by malate dehydrogenase: mdh.
- D-Galacturonate <=> D-Tagaturonate (R01983, EC 5.3.1.12). Catalysed by glucuronate isomerase: uxaC (GM695_01980).
- 3-Oxopropanoate <=> Acetyl-CoA. 3-Oxopropanoate + CoA + NAD+ <=> Acetyl-CoA + CO2 + NADH + H+ (R00705, EC 1.2.1.18, 1.2.1.27). Catalysed by malonate-semialdehyde dehydrogenase (acetylating) / methylmalonate-semialdehyde dehydrogenase: mmsA (GM695_02935).
- 3-Oxopropanoate <=> Acetyl-CoA. 3-Oxopropanoate + CoA + NADP+ <=> Acetyl-CoA + CO2 + NADPH + H+ (R00706, EC 1.2.1.18). Catalysed by malonate-semialdehyde dehydrogenase (acetylating) / methylmalonate-semialdehyde dehydrogenase: mmsA.
- D-Fructose 6-phosphate <=> D-Fructose 1,6-bisphosphate. ATP + D-Fructose 6-phosphate <=> ADP + D-Fructose 1,6-bisphosphate (R00756, EC 2.7.1.11). Catalysed by 6-phosphofructokinase 1: pfkA (GM695_09010).
- Oxaloacetate <=> Phosphoenolpyruvate. ATP + Oxaloacetate <=> ADP + Phosphoenolpyruvate + CO2 (R00341, EC 4.1.1.49). Catalysed by phosphoenolpyruvate carboxykinase (ATP): pckA (GM695_06220).
- (Z)-But-2-ene-1,2,3-tricarboxylate <=> (2S,3R)-3-Hydroxybutane-1,2,3-tricarboxylate. (2S,3R)-3-Hydroxybutane-1,2,3-tricarboxylate <=> (Z)-But-2-ene-1,2,3-tricarboxylate + H2O (R04425, EC 4.2.1.99). Catalysed by aconitate hydratase 2 / 2-methylisocitrate dehydratase: acnB.
- Ethylene glycol <=> Glycolaldehyde. Ethylene glycol + NAD+ <=> Glycolaldehyde + NADH + H+ (R01781, EC 1.1.1.77). Catalysed by lactaldehyde reductase: fucO (GM695_02385).
- Glycolaldehyde <=> Glycolate. Glycolaldehyde + NAD+ + H2O <=> Glycolate + NADH + H+ (R01333, EC 1.2.1.21). Catalysed by lactaldehyde dehydrogenase / glycolaldehyde dehydrogenase: aldA (GM695_02380).
- Pyruvate <=> Phosphoenolpyruvate. ATP + Pyruvate <=> ADP + Phosphoenolpyruvate (R00200, EC 2.7.1.40). Catalysed by pyruvate kinase: pyk (GM695_10295).
- Pyruvate <=> Acetyl-CoA. Pyruvate + CoA + NAD+ <=> Acetyl-CoA + CO2 + NADH + H+ (R00209, EC 1.2.1.104). Catalysed by pyruvate dehydrogenase E1 component: aceE (GM695_09845); dihydrolipoyl dehydrogenase: lpdA (GM695_09835); pyruvate dehydrogenase E2 component (dihydrolipoyllysine-residue acetyltransferase): aceF (GM695_09840).
- Pyruvate <=> Acetyl-CoA. Acetyl-CoA + Formate <=> CoA + Pyruvate (R00212, EC 2.3.1.54). Catalysed by formate C-acetyltransferase: pflB (GM695_04610).
- 2-Oxoglutarate <=> Succinyl-CoA. 2-Oxoglutarate + CoA + NAD+ <=> Succinyl-CoA + CO2 + NADH + H+ (R08549, EC 1.2.1.105). Catalysed by 2-oxoglutarate dehydrogenase E1 component: sucA (GM695_06630); dihydrolipoyl dehydrogenase: lpdA; 2-oxoglutarate dehydrogenase E2 component (dihydrolipoamide succinyltransferase): odhB (GM695_06625).
- L-Glutamate <=> L-Glutamyl-tRNA(Glu). tRNA(Glu) + L-Glutamate + ATP <=> L-Glutamyl-tRNA(Glu) + Diphosphate + AMP (R05578, EC 6.1.1.17). Catalysed by glutamyl-tRNA synthetase: gltX (GM695_04045).
- L-Glutamyl-tRNA(Glu) <=> (S)-4-Amino-5-oxopentanoate. L-Glutamyl-tRNA(Glu) + NADPH + H+ <=> (S)-4-Amino-5-oxopentanoate + tRNA(Glu) + NADP+ (R04109, EC 1.2.1.70). Catalysed by glutamyl-tRNA reductase: GM695_05840.
- (S)-4-Amino-5-oxopentanoate <=> 5-Aminolevulinate. 5-Aminolevulinate <=> (S)-4-Amino-5-oxopentanoate (R02272, EC 5.4.3.8). Catalysed by glutamate-1-semialdehyde 2,1-aminomutase: hemL (GM695_03090).
- 5-Aminolevulinate <=> Porphobilinogen. 2 5-Aminolevulinate <=> Porphobilinogen + 2 H2O (R00036, EC 4.2.1.24). Catalysed by porphobilinogen synthase: hemB (GM695_00630).
- Porphobilinogen <=> Hydroxymethylbilane. 4 Porphobilinogen + H2O <=> Hydroxymethylbilane + 4 Ammonia (R00084, EC 2.5.1.61). Catalysed by hydroxymethylbilane synthase: hemC (GM695_05525).
- Hydroxymethylbilane <=> Uroporphyrinogen III. Hydroxymethylbilane <=> Uroporphyrinogen III + H2O (R03165, EC 4.2.1.75). Catalysed by uroporphyrinogen-III synthase: GM695_05530.
- Uroporphyrinogen III <=> Precorrin 2. 2 S-Adenosyl-L-methionine + Uroporphyrinogen III <=> 2 S-Adenosyl-L-homocysteine + Precorrin 2 (R03194, EC 2.1.1.107). Catalysed by uroporphyrin-III C-methyltransferase: GM695_05535.
- 3-Phospho-D-glycerate <=> 3-Phosphonooxypyruvate. 3-Phospho-D-glycerate + NAD+ <=> 3-Phosphonooxypyruvate + NADH + H+ (R01513, EC 1.1.1.95). Catalysed by D-3-phosphoglycerate dehydrogenase / 2-oxoglutarate reductase: serA (GM695_00445).
- Glycerone phosphate <=> Methylglyoxal. Glycerone phosphate <=> Methylglyoxal + Orthophosphate (R01016, EC 4.2.3.3). Catalysed by methylglyoxal synthase: GM695_03365.
- D-Ribose 5-phosphate <=> 5-Phospho-alpha-D-ribose 1-diphosphate. ATP + D-Ribose 5-phosphate <=> AMP + 5-Phospho-alpha-D-ribose 1-diphosphate (R01049, EC 2.7.6.1). Catalysed by ribose-phosphate pyrophosphokinase: prs (GM695_09855).
- Glutaconyl-1-CoA <=> Crotonoyl-CoA. Glutaconyl-1-CoA <=> Crotonoyl-CoA + CO2 (R03028, EC 1.3.8.6, 7.2.4.5). Catalysed by carboxybiotin decarboxylase: GM695_01025.
- L-Serine <=> O-Acetyl-L-serine. L-Serine + Acetyl-CoA <=> O-Acetyl-L-serine + CoA (R00586, EC 2.3.1.30). Catalysed by serine O-acetyltransferase: cysE (GM695_03665).
- Hydrogen sulfide + O-Acetyl-L-serine <=> Acetate + L-Cysteine. O-Acetyl-L-serine + Hydrogen sulfide <=> L-Cysteine + Acetate (R00897, EC 2.5.1.47). Catalysed by cysteine synthase: cysK (GM695_10105).
- L-Serine <=> 5,10-Methylenetetrahydromethanopterin. L-Serine + 5,6,7,8-Tetrahydromethanopterin <=> 5,10-Methylenetetrahydromethanopterin + Glycine + H2O (R09099, EC 2.1.2.1). Catalysed by glycine hydroxymethyltransferase: GM695_04685.
- 2-Phospho-D-glycerate <=> 3-Phospho-D-glycerate (R01518, EC 5.4.2.11). Catalysed by 2,3-bisphosphoglycerate-dependent phosphoglycerate mutase: GM695_08015.
- alpha-D-Glucose 6-phosphate <=> beta-D-Fructose 6-phosphate (R02740, EC 5.3.1.9). Catalysed by glucose-6-phosphate isomerase: GM695_10220.
- 4-Hydroxybenzoate <=> Phenol. 4-Hydroxybenzoate <=> Phenol + CO2 (R01238, EC 4.1.1.61). Catalysed by flavin prenyltransferase: GM695_07145.
- Formate <=> CO2. Formate + NAD+ <=> H+ + CO2 + NADH (R00519, EC 1.17.1.9). Catalysed by formate dehydrogenase major subunit: fdnG (GM695_05225); formate dehydrogenase iron-sulfur subunit: fdxH (GM695_05220); formate dehydrogenase subunit gamma: GM695_05215.
- D-Gluconic acid <=> 6-Phospho-D-gluconate. ATP + D-Gluconic acid <=> ADP + 6-Phospho-D-gluconate (R01737, EC 2.7.1.12). Catalysed by gluconokinase: idnK (GM695_04310).
- L-Aspartate 4-semialdehyde <=> (2S,4S)-4-Hydroxy-2,3,4,5-tetrahydrodipicolinate. L-Aspartate 4-semialdehyde + Pyruvate <=> (2S,4S)-4-Hydroxy-2,3,4,5-tetrahydrodipicolinate + H2O (R10147, EC 4.3.3.7). Catalysed by 4-hydroxy-tetrahydrodipicolinate synthase: dapA (GM695_09465).
- L-2,4-Diaminobutanoate <=> 1,3-Diaminopropane. L-2,4-Diaminobutanoate <=> 1,3-Diaminopropane + CO2 (R07650, EC 4.1.1.86). Catalysed by L-2,4-diaminobutyrate decarboxylase: GM695_00895.
- (S)-Allantoin <=> Allantoate. (S)-Allantoin + H2O <=> Allantoate (R02425, EC 3.5.2.5). Catalysed by allantoinase: allB (GM695_08145), allB (GM695_08195).
- Ammonia <=> L-Glutamine. ATP + L-Glutamate + Ammonia <=> ADP + Orthophosphate + L-Glutamine (R00253, EC 6.3.1.2). Catalysed by glutamine synthetase: glnA (GM695_03100).
- (S)-Ureidoglycolate <=> Oxalureate. (S)-Ureidoglycolate + NAD+ <=> Oxalureate + NADH + H+ (R02935, EC 1.1.1.350). Catalysed by ureidoglycolate dehydrogenase (NAD+): allD (GM695_08175).
- (S)-Ureidoglycolate <=> Oxalureate. (S)-Ureidoglycolate + NADP+ <=> Oxalureate + NADPH + H+ (R02936, EC 1.1.1.154). Catalysed by ureidoglycolate dehydrogenase (NAD+): allD.
- Allantoate <=> (S)-Ureidoglycine. Allantoate + H2O <=> (S)-Ureidoglycine + Ammonia + CO2 (R02423, EC 3.5.3.9). Catalysed by allantoate deiminase: GM695_08150.
- (S)-Ureidoglycine <=> (S)-Ureidoglycolate. (S)-Ureidoglycine + H2O <=> (S)-Ureidoglycolate + Ammonia (R05554, EC 3.5.3.26). Catalysed by (S)-ureidoglycine aminohydrolase: GM695_08180.
- Dimethyl sulfide <=> Dimethyl sulfoxide. Dimethyl sulfide + Menaquinone + H2O <=> Dimethyl sulfoxide + Menaquinol (R09501, EC 1.8.5.3). Catalysed by anaerobic dimethyl sulfoxide reductase subunit A: GM695_10070; anaerobic dimethyl sulfoxide reductase subunit B: dmsB (GM695_10065); anaerobic dimethyl sulfoxide reductase subunit C: GM695_10060.
- 3'-Phosphoadenylyl sulfate <=> Adenylyl sulfate. 3'-Phosphoadenylyl sulfate + H2O <=> Adenylyl sulfate + Orthophosphate (R00508, EC 3.1.3.7). Catalysed by 3'(2'), 5'-bisphosphate nucleotidase: cysQ (GM695_03835).
- O-Succinyl-L-homoserine + Hydrogen sulfide <=> L-Homocysteine + Succinate (R01288, EC 2.5.1.48). Catalysed by cystathionine gamma-synthase: GM695_07735.
- Thiosulfate <=> Sulfite. Thiosulfate + Cyanide ion <=> Sulfite + Thiocyanate (R01931, EC 2.8.1.1). Catalysed by thiosulfate sulfurtransferase: glpE (GM695_04780).
- Carbamoyl phosphate <=> Ammonia + CO2. ATP + Ammonia + HCO3- <=> ADP + Carbamoyl phosphate + H2O (R00150, EC 2.7.2.2). Catalysed by carbamate kinase: arcC (GM695_08165).
- D-Glucose 1-phosphate <=> UDP-glucose. UTP + D-Glucose 1-phosphate <=> Diphosphate + UDP-glucose (R00289, EC 2.7.7.9). Catalysed by UTP--glucose-1-phosphate uridylyltransferase: galU (GM695_07680).
- O-Phospho-L-serine <=> L-Serine. O-Phospho-L-serine + H2O <=> L-Serine + Orthophosphate (R00582, EC 3.1.3.3). Catalysed by phosphoserine phosphatase: serB (GM695_10560).
- (R)-Lactate <=> Pyruvate. (R)-Lactate + NAD+ <=> Pyruvate + NADH + H+ (R00704, EC 1.1.1.28). Catalysed by D-lactate dehydrogenase (quinone): GM695_02905.
- Ethanol <=> Acetaldehyde. Ethanol + NAD+ <=> Acetaldehyde + NADH + H+ (R00754, EC 1.1.1.1). Catalysed by acetaldehyde dehydrogenase / alcohol dehydrogenase: adhE.
- D-Fructose 1-phosphate <=> Glycerone phosphate. D-Fructose 1-phosphate <=> Glycerone phosphate + D-Glyceraldehyde (R02568, EC 4.1.2.13). Catalysed by fructose-bisphosphate aldolase, class II: fbaA.
- D-Glucono-1,5-lactone <=> D-Gluconic acid. D-Glucono-1,5-lactone + H2O <=> D-Gluconic acid (R01519, EC 3.1.1.17). Catalysed by gluconolactonase: GM695_02585.
- Butanal <=> Butanoyl-CoA. Butanal + CoA + NAD+ <=> Butanoyl-CoA + NADH + H+ (R01172, EC 1.2.1.10). Catalysed by acetaldehyde dehydrogenase / alcohol dehydrogenase: adhE.
- myo-Inositol <=> 2,4,6/3,5-Pentahydroxycyclohexanone. myo-Inositol + NAD+ <=> 2,4,6/3,5-Pentahydroxycyclohexanone + NADH + H+ (R01183, EC 1.1.1.18). Catalysed by myo-inositol 2-dehydrogenase / D-chiro-inositol 1-dehydrogenase: iolG (GM695_02970).
- 2,4,6/3,5-Pentahydroxycyclohexanone <=> 3D-3,5/4-Trihydroxycyclohexane-1,2-dione. 2,4,6/3,5-Pentahydroxycyclohexanone <=> 3D-3,5/4-Trihydroxycyclohexane-1,2-dione + H2O (R02782, EC 4.2.1.44). Catalysed by inosose dehydratase: iolE (GM695_02975).
- 3D-3,5/4-Trihydroxycyclohexane-1,2-dione <=> 5-Deoxy-D-glucuronate. 3D-3,5/4-Trihydroxycyclohexane-1,2-dione + H2O <=> 5-Deoxy-D-glucuronate (R08603, EC 3.7.1.22). Catalysed by 3D-(3,5/4)-trihydroxycyclohexane-1,2-dione acylhydrolase (decyclizing): iolD (GM695_02980).
- 5-Deoxy-D-glucuronate <=> 2-Deoxy-5-keto-D-gluconic acid (R08503, EC 5.3.1.30). Catalysed by 5-deoxy-glucuronate isomerase: iolB (GM695_02930).
- 2-Deoxy-5-keto-D-gluconic acid <=> 2-Deoxy-5-keto-D-gluconic acid 6-phosphate. 2-Deoxy-5-keto-D-gluconic acid + ATP <=> 2-Deoxy-5-keto-D-gluconic acid 6-phosphate + ADP (R05661, EC 2.7.1.92). Catalysed by 5-dehydro-2-deoxygluconokinase: iolC (GM695_02985).
- D-Glucuronate <=> D-Fructuronate (R01482, EC 5.3.1.12). Catalysed by glucuronate isomerase: uxaC.
- Pyridoxamine <=> Pyridoxal. Pyridoxamine + H2O + Oxygen <=> Pyridoxal + Ammonia + Hydrogen peroxide (R01710, EC 1.4.3.5). Catalysed by pyridoxamine 5'-phosphate oxidase: pdxH (GM695_02330).
- Pyridoxine <=> Pyridoxal. Pyridoxine + Oxygen <=> Pyridoxal + Hydrogen peroxide (R01711, EC 1.4.3.5). Catalysed by pyridoxamine 5'-phosphate oxidase: pdxH.
- L-Homoserine <=> O-Phospho-L-homoserine. ATP + L-Homoserine <=> ADP + O-Phospho-L-homoserine (R01771, EC 2.7.1.39). Catalysed by homoserine kinase: thrB (GM695_10100).
- O-Phospho-L-homoserine <=> L-Threonine. O-Phospho-L-homoserine + H2O <=> L-Threonine + Orthophosphate (R01466, EC 4.2.3.1). Catalysed by threonine synthase: thrC (GM695_03360).
- L-Homoserine <=> L-Aspartate 4-semialdehyde. L-Homoserine + NAD+ <=> L-Aspartate 4-semialdehyde + NADH + H+ (R01773, EC 1.1.1.3). Catalysed by bifunctional aspartokinase / homoserine dehydrogenase 1: thrA.
- L-Homoserine <=> L-Aspartate 4-semialdehyde. L-Homoserine + NADP+ <=> L-Aspartate 4-semialdehyde + NADPH + H+ (R01775, EC 1.1.1.3). Catalysed by bifunctional aspartokinase / homoserine dehydrogenase 1: thrA.
- L-Homoserine <=> O-Succinyl-L-homoserine. Succinyl-CoA + L-Homoserine <=> CoA + O-Succinyl-L-homoserine (R01777, EC 2.3.1.46). Catalysed by homoserine O-acetyltransferase/O-succinyltransferase: GM695_06810.
- (S)-Lactaldehyde <=> (S)-Lactate. (S)-Lactaldehyde + NAD+ + H2O <=> (S)-Lactate + NADH + H+ (R01446, EC 1.2.1.22). Catalysed by lactaldehyde dehydrogenase / glycolaldehyde dehydrogenase: aldA.
- Trimethylamine N-oxide <=> Trimethylamine. Trimethylamine + 2 Ferricytochrome c + H2O <=> Trimethylamine N-oxide + 2 Ferrocytochrome c + 2 H+ (R02560, EC 1.7.2.3). Catalysed by trimethylamine-N-oxide reductase (cytochrome c): GM695_07715.
- epsilon-Caprolactone <=> 6-Hydroxyhexanoic acid. epsilon-Caprolactone + H2O <=> 6-Hydroxyhexanoic acid (R03751, EC 3.1.1.17). Catalysed by gluconolactonase: GM695_02585.
- 4-Hydroxyphenylacetate <=> 3,4-Dihydroxyphenylacetate. 4-Hydroxyphenylacetate + Oxygen + NADH + H+ <=> 3,4-Dihydroxyphenylacetate + NAD+ + H2O (R02698, EC 1.14.14.9). Catalysed by flavin reductase (NADH): hpaC (GM695_05125).
- N-Succinyl-LL-2,6-diaminoheptanedioate <=> LL-2,6-Diaminoheptanedioate. N-Succinyl-LL-2,6-diaminoheptanedioate + H2O <=> Succinate + LL-2,6-Diaminoheptanedioate (R02734, EC 3.5.1.18). Catalysed by succinyl-diaminopimelate desuccinylase: dapE (GM695_03270).
- LL-2,6-Diaminoheptanedioate <=> meso-2,6-Diaminoheptanedioate (R02735, EC 5.1.1.7). Catalysed by diaminopimelate epimerase: dapF (GM695_01175).
- meso-2,6-Diaminoheptanedioate <=> L-Lysine. meso-2,6-Diaminoheptanedioate <=> L-Lysine + CO2 (R00451, EC 4.1.1.20). Catalysed by diaminopimelate decarboxylase: lysA (GM695_01765).
- L-Fucose <=> L-Fuculose (R03163, EC 5.3.1.25, 5.3.1.3). Catalysed by L-fucose/D-arabinose isomerase: fucI (GM695_02440).
- L-Fuculose <=> L-Fuculose 1-phosphate. ATP + L-Fuculose <=> ADP + L-Fuculose 1-phosphate (R03241, EC 2.7.1.51). Catalysed by L-fuculokinase: fucK (GM695_02435).
- L-Fuculose 1-phosphate <=> (S)-Lactaldehyde + Glycerone phosphate. L-Fuculose 1-phosphate <=> Glycerone phosphate + (S)-Lactaldehyde (R02262, EC 4.1.2.17). Catalysed by L-fuculose-phosphate aldolase: GM695_02425.
- O-Phospho-L-serine <=> 3-Phosphonooxypyruvate. O-Phospho-L-serine + 2-Oxoglutarate <=> 3-Phosphonooxypyruvate + L-Glutamate (R04173, EC 2.6.1.52). Catalysed by phosphoserine aminotransferase: serC (GM695_07695).
- 2,3,4,5-Tetrahydrodipicolinate <=> (2S,4S)-4-Hydroxy-2,3,4,5-tetrahydrodipicolinate. 2,3,4,5-Tetrahydrodipicolinate + NAD+ + H2O <=> (2S,4S)-4-Hydroxy-2,3,4,5-tetrahydrodipicolinate + NADH + H+ (R04198, EC 1.17.1.8). Catalysed by 4-hydroxy-tetrahydrodipicolinate reductase: dapB (GM695_07730).
- 2,3,4,5-Tetrahydrodipicolinate <=> (2S,4S)-4-Hydroxy-2,3,4,5-tetrahydrodipicolinate. 2,3,4,5-Tetrahydrodipicolinate + NADP+ + H2O <=> (2S,4S)-4-Hydroxy-2,3,4,5-tetrahydrodipicolinate + NADPH + H+ (R04199, EC 1.17.1.8). Catalysed by 4-hydroxy-tetrahydrodipicolinate reductase: dapB.
- 2,3,4,5-Tetrahydrodipicolinate <=> N-Succinyl-2-L-amino-6-oxoheptanedioate. Succinyl-CoA + 2,3,4,5-Tetrahydrodipicolinate + H2O <=> CoA + N-Succinyl-2-L-amino-6-oxoheptanedioate (R04365, EC 2.3.1.117). Catalysed by 2,3,4,5-tetrahydropyridine-2,6-dicarboxylate N-succinyltransferase: dapD (GM695_01555).
- N-Succinyl-LL-2,6-diaminoheptanedioate <=> N-Succinyl-2-L-amino-6-oxoheptanedioate. N-Succinyl-LL-2,6-diaminoheptanedioate + 2-Oxoglutarate <=> N-Succinyl-2-L-amino-6-oxoheptanedioate + L-Glutamate (R04475, EC 2.6.1.17). Catalysed by acetylornithine/N-succinyldiaminopimelate aminotransferase: GM695_10120.
- trans-3-Chloro-2-propene-1-ol <=> trans-3-Chloroallyl aldehyde. trans-3-Chloro-2-propene-1-ol + NAD+ <=> trans-3-Chloroallyl aldehyde + NADH + H+ (R05233, EC 1.1.1.1). Catalysed by acetaldehyde dehydrogenase / alcohol dehydrogenase: adhE.
- cis-3-Chloro-2-propene-1-ol <=> cis-3-Chloroallyl aldehyde. cis-3-Chloro-2-propene-1-ol + NAD+ <=> cis-3-Chloroallyl aldehyde + NADH + H+ (R05234, EC 1.1.1.1). Catalysed by acetaldehyde dehydrogenase / alcohol dehydrogenase: adhE.
- Biuret <=> Urea-1-carboxylate. Biuret + H2O <=> Urea-1-carboxylate + Ammonia (R05563, EC 3.5.1.84). Catalysed by biuret amidohydrolase: GM695_03920.
- D-Mannonate <=> 2-Dehydro-3-deoxy-D-gluconate. D-Mannonate <=> 2-Dehydro-3-deoxy-D-gluconate + H2O (R05606, EC 4.2.1.8). Catalysed by mannonate dehydratase: uxuA (GM695_01945).
- 1-Hydroxymethylnaphthalene <=> 1-Naphthaldehyde. 1-Hydroxymethylnaphthalene + NAD+ <=> 1-Naphthaldehyde + NADH + H+ (R06917, EC 1.1.1.1). Catalysed by acetaldehyde dehydrogenase / alcohol dehydrogenase: adhE.
- (2-Naphthyl)methanol <=> 2-Naphthaldehyde. (2-Naphthyl)methanol + NAD+ <=> 2-Naphthaldehyde + NADH + H+ (R06927, EC 1.1.1.1). Catalysed by acetaldehyde dehydrogenase / alcohol dehydrogenase: adhE.
- 1D-chiro-Inositol <=> 1-Keto-D-chiro-inositol. 1D-chiro-Inositol + NAD+ <=> 1-Keto-D-chiro-inositol + NADH + H+ (R09951, EC 1.1.1.369). Catalysed by myo-inositol 2-dehydrogenase / D-chiro-inositol 1-dehydrogenase: iolG.

[Other genes on the map]
- fucU (GM695_02430): L-fucose mutarotase [K02431; EC 5.1.3.29]
- fdx (GM695_05980): ferredoxin, 2Fe-2S [K04755]
- GM695_07040: nitrate reductase [K07821]

[Modules complete in this genome]
- Pentose phosphate pathway (Pentose phosphate cycle) (M00004)
- Pentose phosphate pathway, oxidative phase, glucose-6P => ribulose-5P (M00006)
- Pentose phosphate pathway, non-oxidative phase, fructose-6P => ribose-5P (M00007)
- Ascorbate degradation, ascorbate => D-xylulose-5P (M00550)
- Phosphate acetyltransferase-acetate kinase pathway, acetyl-CoA => acetate (M00579)
- CAM (Crassulacean acid metabolism), dark (M00168)
